One subsystem of AGORA2 Staphylococcus aureus M0944, a genome-scale metabolic model of Staphylococcus aureus M0944, version 2.01: 7 reactions and 9 genes.

1. Formate Dehydrogenase, EC 1.2.1.2
   Formate + NAD+ => CO2 + NADH  (cytosol)
   Genes: U3S_RS14915 or U3S_RS03490 or U3S_RS14760

2. Glycoaldehyde:CO2 ligase, EC 4.1.1.40
   CO2 + glycolaldehyde => H+ + 3-hydroxypyruvate  (cytosol)

3. glu-L[c]:ferredoxin oxidoreductase (transaminating), EC 1.4.7.1
   Oxidized ferredoxin + 2 L-glutamate <=> 2-Oxoglutarate + Reduced ferredoxin + L-glutamine  (cytosol)
   Genes: U3S_RS15745

4. Glyoxylate Oxidase
   glyoxylate + H2O + NAD+ => 2 H+ + NADH + oxalate(2-)  (cytosol)
   Genes: U3S_RS12975 or U3S_RS13930

5. Glycolate dehydrogenase (NAD), EC 1.1.1.26
   glyoxylate + H+ + NADH => glycolate + NAD+  (cytosol)
   Genes: (U3S_RS14890 or U3S_RS06890) and (U3S_RS14890 or U3S_RS06890)

6. Glycolate Dehydrogenase (NADP), EC 1.1.1.79
   glyoxylate + H+ + NADPH => glycolate + NADP+  (cytosol)
   Genes: (U3S_RS06890 or U3S_RS14890) and (U3S_RS14890 or U3S_RS06890)

7. Phosphoglycolate Phosphatase, EC 3.1.3.18
   2-phosphonatoglycolate(3-) + H2O => glycolate + phosphate  (cytosol)
   Genes: U3S_RS14970

Genes: U3S_RS14915, U3S_RS03490, U3S_RS14760, U3S_RS15745, U3S_RS12975, U3S_RS13930, U3S_RS14890, U3S_RS06890, U3S_RS14970

Subsystem: Glyoxylate and dicarboxylate metabolism